Fatty acid oxidation in an organism or community that the file does not name
Subsystem of BC03LN_87 (blhansen/GEM_method_review), a genome-scale metabolic model of an organism or community that the file does not name. It holds 21 reactions and 19 genes.
The model file names no subsystems; reactions are grouped by the subsystem or pathway that their identifiers have in BiGG, VMH, KEGG or MetaCyc, so a group may be only a fragment of its pathway.

- Dodecanoyl-[acyl-carrier protein] + water <-> acyl-carrier protein + dodecanoate + proton in the cytoplasm. fatty-acyl-ACP hydrolase, encoded by HGNC:25625.
- 5 coenzyme A(4-) + 3 FAD + 5 water + linoleoyl-CoA + 5 NAD(1-) -> 5 acetyl-CoA(4-) + 3 FADH2(2-) + 5 proton + 5 NADH(2-) + octanoyl-CoA(4-) in the mitochondrion. Beta oxidation of fatty acid, encoded by HGNC:89 or HGNC:90.
- cis,cis-myristo-5,8-dienoyl-CoA + FAD <-> trans-2-cis,cis-5,8-tetradecatrienoyl-CoA + FADH2(2-) in the mitochondrion. RE1518, encoded by HGNC:88.
- coenzyme A(4-) + FAD + water + NAD(1-) + octanoyl-CoA(4-) -> acetyl-CoA(4-) + FADH2(2-) + proton + hexanoyl-CoA(4-) + NADH(2-) in the mitochondrion. Beta oxidation of med/long chain fatty acid, encoded by (HGNC:4801 and HGNC:4803 and HGNC:88) or (HGNC:4801 and HGNC:4803 and HGNC:89).
- hexanoyl-CoA(4-) [mitochondrion] -> hexanoyl-CoA(4-) [cytoplasm]. hexanoyl(n-C6:0)-CoA transport, encoded by HGNC:2690.
- (R)-carnitine + hexanoyl-CoA(4-) <-> O-hexanoylcarnitine + coenzyme A(4-) in the cytoplasm. production of hexanoylcarnitine, encoded by HGNC:18540 or HGNC:2328 or HGNC:2329.
- O-hexanoylcarnitine [cytoplasm] -> O-hexanoylcarnitine [extracellular space]. transport of hexanoyl carnitine into the extra cellular fluid, no gene assigned.
- ATP(4-) + coenzyme A(4-) + 4 FADH2(2-) + all-cis-octadeca-6,9,12,15-tetraenoic acid -> AMP(2-) + 4 FAD + diphosphate(3-) + stearoyl-CoA(4-) in the cytoplasm. EC:6.2.1.3, encoded by HGNC:10996 or HGNC:16496 or HGNC:16526 or HGNC:24174 or HGNC:3569 or HGNC:3570 or HGNC:3571.
- (S)-3-hydroxydecanoyl-CoA(4-) + (R)-carnitine <-> 3-hydroxydecanoylcarnitine + coenzyme A(4-) in the cytoplasm. production of 3-OHdecanoylcarnitinec, encoded by HGNC:18540 or HGNC:2328 or HGNC:2329.
- 3-hydroxydecanoylcarnitine [cytoplasm] -> 3-hydroxydecanoylcarnitine [extracellular space]. transport of 3-hydroxydecanoyl carnitine into extra cellular space, no gene assigned.
- 3-hydroxyhexadecenoylcoa + (R)-carnitine <-> 3-hydroxyhexadecenoylcarnitine + coenzyme A(4-) in the cytoplasm. production of 3-hydroxyhexadecenoylcarnitine, encoded by HGNC:18540 or HGNC:2328 or HGNC:2329.
- 3-hydroxyhexadecenoylcarnitine [cytoplasm] -> 3-hydroxyhexadecenoylcarnitine [extracellular space]. transport of 3-hydroxyhexadecenoyl carnitine into extra cellular space, no gene assigned.
- (S)-3-hydroxypalmitoyl-CoA(4-) + (R)-carnitine <-> 3-hydroxyhexadecanoylcarnitine + coenzyme A(4-) in the cytoplasm. production of 3-hydroxyhexadecanoylcarnitinec, encoded by HGNC:18540 or HGNC:2328 or HGNC:2329.
- 3-hydroxyhexadecanoylcarnitine [cytoplasm] -> 3-hydroxyhexadecanoylcarnitine [extracellular space]. transport of 3-hydroxyhexadecanoyl carnitine into extra cellular space, no gene assigned.
- cis,cis-myristo-5,8-dienoyl-CoA + dioxygen -> trans-2-cis,cis-5,8-tetradecatrienoyl-CoA + hydrogen peroxide in the mitochondrion. RE2998, encoded by HGNC:119.
- FAD + water + (E)-hexadec-2-enoyl-CoA(4-) -> 3-hydroxyhexadecenoylcoa + FADH2(2-) in the mitochondrion. production of 3-hydroxyhexadecenoylcoA, encoded by HGNC:4801 and HGNC:92.
- 3-hydroxyhexadecenoylcoa [mitochondrion] <-> 3-hydroxyhexadecenoylcoa [cytoplasm]. transport of 3-hydroxyhexadecenoylcoa from mitochondria into the cytosol, encoded by HGNC:2690.
- FAD + water + palmitoyl-CoA(4-) -> (S)-3-hydroxypalmitoyl-CoA(4-) + FADH2(2-) in the mitochondrion. fatty acid beta oxidation(C16-->C16OH)m, encoded by HGNC:4801 and HGNC:92.
- (S)-3-hydroxypalmitoyl-CoA(4-) [mitochondrion] <-> (S)-3-hydroxypalmitoyl-CoA(4-) [cytoplasm]. transport of 3-hydroxyhexadecanoylcoa from mitochondria into the cytosol, encoded by HGNC:2690.
- (R)-carnitine [mitochondrion] + propionyl-CoA(4-) [cytoplasm] -> (R)-carnitine [cytoplasm] + propionyl-CoA(4-) [mitochondrion]. Active transport, no gene assigned.
- (S)-3-hydroxydecanoyl-CoA(4-) [mitochondrion] <-> (S)-3-hydroxydecanoyl-CoA(4-) [cytoplasm]. transport of (S)-3-Hydroxydecanoyl-CoA from mitochondria into the cytosol, encoded by HGNC:2690.